Genome-scale model of Yarrowia lipolytica W29 (yhong075-sketch/iyali26_gem): Synthesis and degradation of ketone bodies
Organism: Yarrowia lipolytica
5 reactions and 3 genes.

1. hydroxymethylglutaryl CoA synthase, EC 2.3.3.10
   H2O + acetyl-CoA + acetoacetyl-CoA -> CoA + 3-hydroxy-3-methylglutaryl-CoA  (cytoplasm)
   Genes: YALI1_F38116g [YALI1F38116g]

2. (R)-3-Hydroxybutanoate:NAD+ oxidoreductase, EC 1.1.1.30
   NAD + (R)-3-Hydroxybutanoate <-> NADH + acetoacetate  (cytoplasm)

3. hydroxymethylglutaryl CoA synthase, EC 2.3.3.10
   H2O + acetyl-CoA + acetoacetyl-CoA -> CoA + 3-hydroxy-3-methylglutaryl-CoA  (mitochondria)
   Genes: YALI1_F38116g [YALI1F38116g]

4. hydroxymethylglutaryl-CoA lyase, EC 4.1.3.4
   3-hydroxy-3-methylglutaryl-CoA -> acetyl-CoA + acetoacetate + H+_p+1  (mitochondria)
   Genes: YALI1_B29483g [YALI1B29483g]

5. succinyl-CoA:acetoacetate CoA-transferase, EC 2.8.3.5
   succinyl-CoA + acetoacetate + H+_p+1 <-> acetoacetyl-CoA + succinate  (mitochondria)
   Genes: YALI1_F34029g [YALI1F34029g]